Nucleotide interconversion in Lachnoclostridium nov ERR2230132
Subsystem of AGORA2 Lachnoclostridium nov ERR2230132, a genome-scale metabolic model of Lachnoclostridium nov ERR2230132, version 2.01. It holds 51 reactions and 44 genes.
Reactions are grouped by the subsystem they have in other AGORA2 strains.

1. Adenylate Kinase, EC 2.7.4.3
   AMP + ATP <-> 2 ADP  (cytoplasm)
   Genes: ERR2230132.contigs.RAST.CDS.1536

2. Adenylate Cyclase, EC 4.6.1.1
   ATP -> 3,5-cyclic AMP(1-) + Diphosphate  (cytoplasm)
   Genes: ERR2230132.contigs.RAST.CDS.23 or ERR2230132.contigs.RAST.CDS.23

3. ADPribose Diphosphatase, EC 3.6.1.13
   ADPribose + H2O -> AMP + 2 H+ + alpha-D-Ribose 5-phosphate  (cytoplasm)
   Genes: ERR2230132.contigs.RAST.CDS.1870

4. Adenylosuccinate Synthase, EC 6.3.4.4
   L-aspartate + GTP + IMP -> N6-(1,2-Dicarboxyethyl)-AMP + GDP + 2 H+ + phosphate  (cytoplasm)
   Genes: ERR2230132.contigs.RAST.CDS.4210

5. 3, 5-Bisphosphate Nucleotidase, EC 3.1.3.7, 3.1.3.97
   H2O + adenosine 3,5-bismonophosphate(4-) -> AMP + phosphate  (cytoplasm)

6. ATPcytidine 5-Phosphotransferase, EC 2.7.1.213, 2.7.1.48
   ATP + Cytidine -> ADP + CMP + H+  (cytoplasm)
   Genes: ERR2230132.contigs.RAST.CDS.334

7. cytidine kinase (GTP), EC 2.7.1.213, 2.7.1.48
   Cytidine + GTP -> CMP + GDP + H+  (cytoplasm)
   Genes: ERR2230132.contigs.RAST.CDS.334

8. ITPcytidine 5-phosphotransferase, EC 2.7.4.14
   Cytidine + ITP(3-) -> CMP + H+ + IDP(3-)  (cytoplasm)
   Genes: ERR2230132.contigs.RAST.CDS.3682 or ERR2230132.contigs.RAST.CDS.190 or ERR2230132.contigs.RAST.CDS.3826 or ERR2230132.contigs.RAST.CDS.1190 or ERR2230132.contigs.RAST.CDS.2277 or ERR2230132.contigs.RAST.CDS.3135 or ERR2230132.contigs.RAST.CDS.1280 or ERR2230132.contigs.RAST.CDS.2089

9. Cytidylate Kinase (CMP), EC 2.7.4.14, 2.7.4.25
   ATP + CMP <-> ADP + CDP  (cytoplasm)
   Genes: ERR2230132.contigs.RAST.CDS.1190 or ERR2230132.contigs.RAST.CDS.3682 or ERR2230132.contigs.RAST.CDS.190 or ERR2230132.contigs.RAST.CDS.3826 or ERR2230132.contigs.RAST.CDS.2089 or ERR2230132.contigs.RAST.CDS.1280 or ERR2230132.contigs.RAST.CDS.3135 or ERR2230132.contigs.RAST.CDS.2277

10. Ribonucleoside-Diphosphate Reductase (CDP), EC 1.17.4.1
   CDP + Reduced thioredoxin -> dCDP + H2O + Oxidized thioredoxin  (cytoplasm)
   Genes: ERR2230132.contigs.RAST.CDS.4137 or ERR2230132.contigs.RAST.CDS.4138

11. Cytidylate Kinase (dCMP), EC 2.7.4.13, 2.7.4.14, 2.7.4.25
   ATP + dCMP <-> ADP + dCDP  (cytoplasm)
   Genes: ERR2230132.contigs.RAST.CDS.1280 or ERR2230132.contigs.RAST.CDS.2089 or ERR2230132.contigs.RAST.CDS.3135 or ERR2230132.contigs.RAST.CDS.2277 or ERR2230132.contigs.RAST.CDS.1190 or ERR2230132.contigs.RAST.CDS.190 or ERR2230132.contigs.RAST.CDS.3826 or ERR2230132.contigs.RAST.CDS.3682

12. Deoxyguanylate Kinase (dGMP:ATP), EC 2.7.4.12, 2.7.4.13, 2.7.4.8
   ATP + dGMP <-> ADP + dGDP  (cytoplasm)
   Genes: ERR2230132.contigs.RAST.CDS.798 or ERR2230132.contigs.RAST.CDS.317

13. Deoxyuridine Phosphorylase, EC 2.4.2.1, 2.4.2.2, 2.4.2.3, 2.4.2.4
   Deoxyuridine + phosphate <-> 2-Deoxy-D-ribose 1-phosphate + uracil  (cytoplasm)
   Genes: ERR2230132.contigs.RAST.CDS.2135 or ERR2230132.contigs.RAST.CDS.3815 or ERR2230132.contigs.RAST.CDS.4024

14. IMP Dehydrogenase, EC 1.1.1.205
   H2O + IMP + NAD+ -> H+ + NADH + Xanthosine 5-phosphate  (cytoplasm)
   Genes: ERR2230132.contigs.RAST.CDS.3893 or ERR2230132.contigs.RAST.CDS.3417

15. GMP Synthase, EC 6.3.5.2
   ATP + L-glutamine + H2O + Xanthosine 5-phosphate -> AMP + L-glutamate + GMP + 2 H+ + Diphosphate  (cytoplasm)
   Genes: ERR2230132.contigs.RAST.CDS.4111

16. Guanylate Kinase (GMP:ATP), EC 2.7.4.8
   ATP + GMP <-> ADP + GDP  (cytoplasm)
   Genes: ERR2230132.contigs.RAST.CDS.798 or ERR2230132.contigs.RAST.CDS.317

17. guanylate kinase (GMPdATP), EC 2.7.4.8
   dATP + GMP <-> dADP + GDP  (cytoplasm)
   Genes: ERR2230132.contigs.RAST.CDS.317 or ERR2230132.contigs.RAST.CDS.798

18. ATP:AMP Phosphotransferase Ec:2.7.4.11
   ATP + dAMP(2-) <-> ADP + dADP  (cytoplasm)
   Genes: ERR2230132.contigs.RAST.CDS.1536

19. 5-Nucleotidase (GMP), EC 3.1.3.5
   GMP + H2O -> Guanosine + phosphate  (cytoplasm)
   Genes: ERR2230132.contigs.RAST.CDS.1883

20. Guanosine ribohydrolase, EC 3.2.2.1
   Guanosine + H2O -> Guanine + D-ribose  (cytoplasm)
   Genes: ERR2230132.contigs.RAST.CDS.1812

21. 5-Nucleotidase (XMP), EC 3.1.3.5
   H2O + Xanthosine 5-phosphate -> phosphate + xanthosine  (cytoplasm)
   Genes: ERR2230132.contigs.RAST.CDS.1883

22. Purine-Nucleoside Phosphorylase (Xanthosine), EC 2.4.2.-, 2.4.2.1
   phosphate + xanthosine <-> alpha-D-Ribose 1-phosphate + Xanthine  (cytoplasm)
   Genes: ERR2230132.contigs.RAST.CDS.2135 or ERR2230132.contigs.RAST.CDS.3815

23. Purine-Nucleoside Phosphorylase (Adenosine), EC 2.4.2.1
   Adenosine + phosphate <-> Adenine + alpha-D-Ribose 1-phosphate  (cytoplasm)
   Genes: ERR2230132.contigs.RAST.CDS.2135 or ERR2230132.contigs.RAST.CDS.3815

24. adenine deaminase, EC 3.5.4.2
   Adenine + H2O + H+ -> Hypoxanthine + Ammonium  (cytoplasm)
   Genes: ERR2230132.contigs.RAST.CDS.3278 or ERR2230132.contigs.RAST.CDS.2136

25. hypoxanthine dehydrogenase, EC 1.17.1.4
   H2O + Hypoxanthine + NAD+ -> H+ + NADH + Xanthine  (cytoplasm)
   Genes: ERR2230132.contigs.RAST.CDS.3037 or ERR2230132.contigs.RAST.CDS.3907 or ERR2230132.contigs.RAST.CDS.3813 or ERR2230132.contigs.RAST.CDS.3034 or ERR2230132.contigs.RAST.CDS.3035 or ERR2230132.contigs.RAST.CDS.3908 or ERR2230132.contigs.RAST.CDS.3036 or ERR2230132.contigs.RAST.CDS.3909

26. Xanthosine hydrolase, EC 3.2.2.8
   H2O + xanthosine -> D-ribose + Xanthine  (cytoplasm)
   Genes: ERR2230132.contigs.RAST.CDS.1812

27. Inosine hydrolase, EC 3.2.2.8
   H2O + Inosine -> Hypoxanthine + D-ribose  (cytoplasm)
   Genes: ERR2230132.contigs.RAST.CDS.1812

28. Nucleoside-Diphosphate Kinase (ATP:GDP), EC 2.7.4.6
   ATP + GDP <-> ADP + GTP  (cytoplasm)

29. Nucleoside-Diphosphate Kinase (ATP:UDP), EC 2.7.4.6
   ATP + UDP <-> ADP + UTP  (cytoplasm)

30. CTP Synthase (NH3), EC 6.3.4.2
   ATP + Ammonium + UTP -> ADP + CTP + 2 H+ + phosphate  (cytoplasm)
   Genes: ERR2230132.contigs.RAST.CDS.3344

31. dCTP deaminase, EC 3.5.4.13
   CTP + H2O + H+ -> Ammonium + UTP  (cytoplasm)
   Genes: ERR2230132.contigs.RAST.CDS.2105

32. UTPcytidine 5-phosphotransferase, EC 2.7.1.48
   Cytidine + UTP -> CMP + H+ + UDP  (cytoplasm)
   Genes: ERR2230132.contigs.RAST.CDS.334

33. ribonucleoside-triphosphate reductase (UTP), EC 1.17.4.2
   Reduced thioredoxin + UTP -> dUTP + H2O + Oxidized thioredoxin  (cytoplasm)
   Genes: ERR2230132.contigs.RAST.CDS.2894 or ERR2230132.contigs.RAST.CDS.3031

34. ribonucleoside-triphosphate reductase (CTP), EC 1.17.4.2
   CTP + Reduced thioredoxin -> dCTP + H2O + Oxidized thioredoxin  (cytoplasm)
   Genes: ERR2230132.contigs.RAST.CDS.2894 or ERR2230132.contigs.RAST.CDS.3031

35. dCTP deaminase, EC 3.5.4.13
   dCTP + H2O + H+ -> dUTP + Ammonium  (cytoplasm)
   Genes: ERR2230132.contigs.RAST.CDS.2105

36. 5-Nucleotidase (dAMP), EC 3.1.3.5, 3.1.3.89
   dAMP(2-) + H2O -> 2-deoxyadenosine + phosphate  (cytoplasm)
   Genes: ERR2230132.contigs.RAST.CDS.1883

37. Deoxyadenosine Deaminase, EC 3.5.4.4
   2-deoxyadenosine + H2O + H+ -> Deoxyinosine + Ammonium  (cytoplasm)
   Genes: ERR2230132.contigs.RAST.CDS.1877

38. 5-Nucleotidase (AMP), EC 3.1.3.5
   AMP + H2O -> Adenosine + phosphate  (cytoplasm)
   Genes: ERR2230132.contigs.RAST.CDS.1883

39. 5-Nucleotidase (dGMP), EC 3.1.3.5, 3.1.3.89
   dGMP + H2O -> Deoxyguanosine + phosphate  (cytoplasm)
   Genes: ERR2230132.contigs.RAST.CDS.1883

40. Ribonucleoside-Diphosphate Reductase (ADP), EC 1.17.4.1
   ADP + Reduced thioredoxin -> dADP + H2O + Oxidized thioredoxin  (cytoplasm)
   Genes: ERR2230132.contigs.RAST.CDS.4137 or ERR2230132.contigs.RAST.CDS.4138

41. Ribonucleoside-Diphosphate Reductase (GDP), EC 1.17.4.1
   GDP + Reduced thioredoxin -> dGDP + H2O + Oxidized thioredoxin  (cytoplasm)
   Genes: ERR2230132.contigs.RAST.CDS.4137 or ERR2230132.contigs.RAST.CDS.4138

42. Ribonucleoside-Diphosphate Reductase (UDP), EC 1.17.4.1
   Reduced thioredoxin + UDP -> dUDP + H2O + Oxidized thioredoxin  (cytoplasm)
   Genes: ERR2230132.contigs.RAST.CDS.4137 or ERR2230132.contigs.RAST.CDS.4138

43. ribonucleoside-triphosphate reductase (ATP), EC 1.17.4.2
   ATP + Reduced thioredoxin -> dATP + H2O + Oxidized thioredoxin  (cytoplasm)
   Genes: ERR2230132.contigs.RAST.CDS.3031 or ERR2230132.contigs.RAST.CDS.2894

44. ribonucleoside-triphosphate reductase (GTP), EC 1.17.4.2
   GTP + Reduced thioredoxin -> dGTP + H2O + Oxidized thioredoxin  (cytoplasm)
   Genes: ERR2230132.contigs.RAST.CDS.2894 or ERR2230132.contigs.RAST.CDS.3031

45. Nucleoside triphosphate tripolyhydrolase, EC 3.1.5.1
   dGTP + H2O -> Deoxyguanosine + triphosphate(5-)  (cytoplasm)
   Genes: ERR2230132.contigs.RAST.CDS.339

46. adenylate kinase (Inorganic triphosphate), EC 2.7.4.3
   AMP + triphosphate(5-) <-> ADP + Diphosphate  (cytoplasm)
   Genes: ERR2230132.contigs.RAST.CDS.1536

47. Sulfate Adenylyltransferase, EC 2.7.7.4
   ATP + H+ + sulfate -> 5-adenylyl sulfate(2-) + Diphosphate  (cytoplasm)
   Genes: ERR2230132.contigs.RAST.CDS.4261 or ERR2230132.contigs.RAST.CDS.4260

48. Thymidylate Synthase, EC 2.1.1.45
   dUMP + 5,10-Methylenetetrahydrofolate -> 7,8-Dihydrofolate + dTMP  (cytoplasm)

49. DTMP Kinase, EC 2.7.4.12, 2.7.4.13, 2.7.4.9
   ATP + dTMP -> ADP + dTDP  (cytoplasm)
   Genes: ERR2230132.contigs.RAST.CDS.3469

50. Nucleoside-Diphosphate Kinase (ATP:dTDP), EC 2.7.4.6
   ATP + dTDP <-> ADP + dTTP  (cytoplasm)

51. UMP Kinase, EC 2.7.4.14, 2.7.4.22, 2.7.4.4
   ATP + UMP <-> ADP + UDP  (cytoplasm)

Genes: ERR2230132.contigs.RAST.CDS.3278, ERR2230132.contigs.RAST.CDS.2136, ERR2230132.contigs.RAST.CDS.1536, ERR2230132.contigs.RAST.CDS.23, ERR2230132.contigs.RAST.CDS.1870, ERR2230132.contigs.RAST.CDS.4210, ERR2230132.contigs.RAST.CDS.3344, ERR2230132.contigs.RAST.CDS.334, ERR2230132.contigs.RAST.CDS.3682, ERR2230132.contigs.RAST.CDS.190, ERR2230132.contigs.RAST.CDS.3826, ERR2230132.contigs.RAST.CDS.1190, ERR2230132.contigs.RAST.CDS.2277, ERR2230132.contigs.RAST.CDS.3135, ERR2230132.contigs.RAST.CDS.1280, ERR2230132.contigs.RAST.CDS.2089, ERR2230132.contigs.RAST.CDS.1877, ERR2230132.contigs.RAST.CDS.2105, ERR2230132.contigs.RAST.CDS.798, ERR2230132.contigs.RAST.CDS.317, ERR2230132.contigs.RAST.CDS.3469, ERR2230132.contigs.RAST.CDS.2135, ERR2230132.contigs.RAST.CDS.3815, ERR2230132.contigs.RAST.CDS.4024, ERR2230132.contigs.RAST.CDS.4111, ERR2230132.contigs.RAST.CDS.1812, ERR2230132.contigs.RAST.CDS.3037, ERR2230132.contigs.RAST.CDS.3907, ERR2230132.contigs.RAST.CDS.3813, ERR2230132.contigs.RAST.CDS.3034, ERR2230132.contigs.RAST.CDS.3035, ERR2230132.contigs.RAST.CDS.3908, ERR2230132.contigs.RAST.CDS.3036, ERR2230132.contigs.RAST.CDS.3909, ERR2230132.contigs.RAST.CDS.3893, ERR2230132.contigs.RAST.CDS.3417, ERR2230132.contigs.RAST.CDS.1883, ERR2230132.contigs.RAST.CDS.339, ERR2230132.contigs.RAST.CDS.4137, ERR2230132.contigs.RAST.CDS.4138, ERR2230132.contigs.RAST.CDS.3031, ERR2230132.contigs.RAST.CDS.2894, ERR2230132.contigs.RAST.CDS.4261, ERR2230132.contigs.RAST.CDS.4260